Cardiolipin Biosynthesis CL(i-13:0/14:0/i-18:0/19:0) (SMP0310724, PW316381)

Organism: Mus musculus
Category: Metabolite Pathway / Metabolic
Propagated by homology from PW233329

Summary:
Cardiolipin (CL) is an important component of the inner mitochondrial membrane where it constitutes about 20% of the total lipid composition. It is essential for the optimal function of numerous enzymes that are involved in mitochondrial energy metabolism (Wikipedia). Cardiolipin biosynthesis occurs mainly in the mitochondria, but there also exists an alternative synthesis route for CDP-diacylglycerol that takes place in the endoplasmic reticulum. This second route may supplement this pathway. All membrane-localized enzymes are coloured dark green in the image. First, dihydroxyacetone phosphate (or glycerone phosphate) from glycolysis is used by the cytosolic enzyme glycerol-3-phosphate dehydrogenase [NAD(+)] to synthesize sn-glycerol 3-phosphate. Second, the mitochondrial outer membrane enzyme glycerol-3-phosphate acyltransferase esterifies an acyl-group to the sn-1 position of sn-glycerol 3-phosphate to form 1-acyl-sn-glycerol 3-phosphate (lysophosphatidic acid or LPA). Third, the enzyme 1-acyl-sn-glycerol-3-phosphate acyltransferase converts LPA into phosphatidic acid (PA or 1,2-diacyl-sn-glycerol 3-phosphate) by esterifying an acyl-group to the sn-2 position of the glycerol backbone. PA is then transferred to the inner mitochondrial membrane to continue cardiolipin synthesis. Fourth, magnesium-dependent phosphatidate cytidylyltransferase catalyzes the conversion of PA into CDP-diacylglycerol. Fifth, CDP-diacylglycerol--glycerol-3-phosphate 3-phosphatidyltransferase synthesizes phosphatidylglycerophosphate (PGP). Sixth, phosphatidylglycerophosphatase and protein-tyrosine phosphatase dephosphorylates PGP to form phosphatidylglycerol (PG). Last, cardiolipin synthase catalyzes the synthesis of cardiolipin by transferring a phosphatidyl group from a second CDP-diacylglycerol to PG. It requires a divalent metal cation cofactor.

Reactions among these elements:
1. Dihydroxyacetone phosphate + NADH => Glycerol 3-phosphate + NAD; catalysed by Glycerol-3-phosphate dehydrogenase [NAD(+)], cytoplasmic (Gpd1)
2. Isotridecanoyl-CoA + Glycerol 3-phosphate => Coenzyme A + LysoPA(i-13:0/0:0); catalysed by Glycerol-3-phosphate acyltransferase

Proteins:
Glycerol-3-phosphate dehydrogenase [NAD(+)], cytoplasmic (Gpd1, P13707); Glycerol-3-phosphate dehydrogenase [NAD(+)], cytoplasmic (Gpd1, Q5DTS5); 1-Acyl-sn-glycerol-3-phosphate acyltransferase epsilon (Agpat5, Q9D1E8); 1-acyl-sn-glycerol-3-phosphate acyltransferase epsilon (Agpat5, Q8CGN6); Phosphatidate cytidylyltransferase 2 (Cds2, Q99L43); Phosphatidate cytidylyltransferase 2 (Cds2, Q6NSU1); CDP-diacylglycerol--glycerol-3-phosphate 3-phosphatidyltransferase, mitochondrial (Pgs1, Q8BHF7); CDP-diacylglycerol--glycerol-3-phosphate 3-phosphatidyltransferase, mitochondrial (Pgs1, Q8R4R7); Phosphatidylglycerophosphatase and protein-tyrosine phosphatase 1 (Ptpmt1, Q66GT5); Phosphatidylglycerophosphatase and protein-tyrosine phosphatase 1 (Ptpmt1, Q9D622); Glycerol-3-phosphate acyltransferase; Cardiolipin synthase

Genes in the diagram:
Gpam, Crls1

Metabolites:
Coenzyme A; Cytidine monophosphate; Cytidine triphosphate; Dihydroxyacetone phosphate; Glycerol 3-phosphate; Hydrogen Ion; Isotridecanoyl-CoA; LysoPA(i-13:0/0:0); NAD; NADH; PG(16:0/16:0); Phosphate; Pyrophosphate; Tetradecanoyl-CoA ; Water

References:
PMID 3027100, PMID 3755721, PMID 3015943, PMID 1721057, PMID 16682971, PMID 16141072